Terpenoid backbone biosynthesis in Streptococcus pyogenes A20
Subsystem of AGORA2 Streptococcus pyogenes A20, a genome-scale metabolic model of Streptococcus pyogenes A20, version 2.01. It holds 3 reactions.

- Farnesyl diphosphate + 3 Isopentenyl diphosphate => all-trans-Hexaprenyl diphosphate + 3 Diphosphate in the cytosol. Hexaprenyl-pyrophosphate-synthase (EC 2.5.1.83), no gene assigned.
- all-trans-Hexaprenyl diphosphate + Isopentenyl diphosphate => all-trans-Heptaprenyl diphosphate + Diphosphate in the cytosol. trans-hexaprenyltranstransferase (EC 2.5.1.30), no gene assigned.
- all-trans-Heptaprenyl diphosphate + Isopentenyl diphosphate => all-trans-Octaprenyl diphosphate + Diphosphate in the cytosol. all-trans-Heptaprenyltransferase (EC 2.5.1.90), no gene assigned.